Tyrosine metabolism in an organism or community that the file does not name
Subsystem of P3_C10 (Mvgnu/glyclact), a genome-scale metabolic model of an organism or community that the file does not name. It holds 6 reactions and 4 genes.
The model file names no subsystems; reactions are grouped by the subsystem or pathway that their identifiers have in BiGG, VMH, KEGG or MetaCyc, so a group may be only a fragment of its pathway.

- 3-(4-Hydroxyphenyl)pyruvate + O2 → CO2 + Homogentisate in the cytosol. 4 Hydroxyphenylpyruvateoxygen oxidoreductase (EC 1.13.11.27), encoded by DEICAJGL_05911.
- Homogentisate + O2 → 4 Maleylacetoacetate + H+ in the cytosol. Homogentisateoxygen 1 2 oxidoreductase  decyclizing (EC 1.13.11.5), encoded by DEICAJGL_05913.
- 4 Maleylacetoacetate → 4 Fumarylacetoacetate in the cytosol. Maleylacetoacetate isomerase (EC 5.2.1.2), no gene assigned.
- 4 Fumarylacetoacetate + H2O → Acetoacetate + Fumarate + H+ in the cytosol. Fumarylacetoacetase (EC 3.7.1.2), encoded by DEICAJGL_05912.
- 2-Hydroxyhepta-2-4-dienedioate ⇌ 2-Oxohept-3-ene-1,7-dioate in the cytosol. 2-hydroxyhepta-2,4-diene-1,7-dioate isomerase, encoded by DEICAJGL_02955.
- 2-Oxohept-3-ene-1,7-dioate + H2O → 2,4-Dihydroxyhept-2-enedioate in the cytosol. 2-oxo-hept-3-ene-1,7-dioate hydratase (EC 4.2.1.-), no gene assigned.

Genes: DEICAJGL_05911, DEICAJGL_05912, DEICAJGL_05913, DEICAJGL_02955